SRR9274918.asm1 (Gibbons-Lab/2021_microbiome_course_data): PEP-dependent transporter
Organism: an organism or community that the file does not name
3 reactions and 2 genes.
The model file names no subsystems; reactions are grouped by the subsystem or pathway that their identifiers have in BiGG, VMH, KEGG or MetaCyc, so a group may be only a fragment of its pathway.

1. FUCpts
   L-fuculose [extracellular space] + Phosphoenolpyruvate [cytosol] => L-Fuculose 1-phosphate [cytosol] + Pyruvate [cytosol]

2. GLCADpts
   Alpha D-glucose [extracellular space] + Phosphoenolpyruvate [cytosol] => Alpha-D-glucose 6 phosphate [cytosol] + Pyruvate [cytosol]
   Genes: k141_8_30

3. D-sorbitol transport via PEP:Pyr PTS (SBTpts)
   Phosphoenolpyruvate [cytosol] + D-Sorbitol [extracellular space] => Pyruvate [cytosol] + D-Sorbitol 6-phosphate [cytosol]
   Genes: k141_80_2

Genes: k141_8_30, k141_80_2